NAD and NADP cofactor biosynthesis global in an organism or community that the file does not name
Subsystem of MEint3163Balanced (celawson87/reverseEcology), a genome-scale metabolic model of an organism or community that the file does not name. It holds 3 reactions and 2 genes.

1. NAD kinase (dTTP), EC 2.7.1.23
   NAD + TTP <=> NADP + dTDP  (cytoplasm)
   Genes: kb|g.236116.CDS.1511

2. ATP:NAD+ 2'-phosphotransferase, EC 2.7.1.23
   NAD + ATP <=> ADP + NADP  (cytoplasm)
   Genes: kb|g.236116.CDS.1511

3. Deamido-NAD+:L-glutamine amido-ligase (AMP-forming), EC 6.3.5.1
   H2O + ATP + L-Glutamine + Deamido-NAD => NAD + PPi + L-Glutamate + AMP  (cytoplasm)
   Genes: kb|g.236116.CDS.1095

Genes: kb|g.236116.CDS.1511, kb|g.236116.CDS.1095